AGORA2 Bacillus cereus F: Urea cycle
Organism: Bacillus cereus F
10 reactions and 22 genes.

1. N-acetylglutamate synthase, EC 2.3.1.1
   Acetyl-CoA + L-glutamate => N-acetyl-L-glutamate(2-) + Coenzyme A + proton  (cytosol)
   Genes: MW1_RS20460

2. Acetylornithine deacetylase, reversible, EC 3.5.1.14, 3.5.1.16
   N(2)-acetyl-L-ornithine + Water <=> Acetate + Ornithine  (cytosol)
   Genes: (WP_016716381.1 or MW1_RS02260 or WP_016717400.1 or MW1_RS11330) or MW1_RS02285

3. L Citrulline N5 carbamoyldihydrolase
   L-citrulline + Water + 2 proton <=> Carbon dioxide + Ammonium + Ornithine  (cytosol)
   Genes: WP_016718293.1 or MW1_RS18210

4. Glycine Amidinotransferase, Cytosolic, EC 2.1.4.1
   L-arginine + Glycine <=> guanidinoacetic acid + Ornithine  (cytosol)
   Genes: MW1_RS03285 or MW1_RS16415 or WP_000667661.1

5. ornithine carbamoyltransferase, EC 2.1.3.3
   Carbamoyl phosphate + Ornithine <=> L-citrulline + proton + hydrogenphosphate  (cytosol)
   Genes: WP_016718443.1 or MW1_RS20445

6. Ornithine Decarboxylase, EC 4.1.1.17
   proton + Ornithine => Carbon dioxide + Putrescine  (cytosol)
   Genes: MW1_RS07435 or WP_016716987.1

7. Spermidine Synthase, EC 2.5.1.16
   S-Adenosylmethioninamine + Putrescine => 5-Methylthioadenosine + proton + Spermidine  (cytosol)
   Genes: WP_000424696.1 or MW1_RS26970

8. N-acetyl-g-glutamyl-phosphate reductase, EC 1.2.1.38
   2-acetamido-5-oxopentanoate + Nicotinamide adenine dinucleotide phosphate + hydrogenphosphate <=> N-acetyl-L-gamma-glutamyl phosphate(3-) + proton + Nicotinamide adenine dinucleotide phosphate - reduced  (cytosol)
   Genes: WP_016718447.1 or MW1_RS20465

9. Arginase, EC 3.5.3.1
   L-arginine + Water => Ornithine + Urea  (cytosol)
   Genes: WP_000711567.1 or WP_016717481.1 or MW1_RS00795

10. L-Glutamate 5-Semialdehyde Dehydratase (Spontaneous)
   L-Glutamate 5-semialdehyde => 1-Pyrroline-5-carboxylate + Water + proton  (cytosol)